One subsystem of filtered-Reactions.tbl (DriesClose/Validation-PaRMMoSaHN), a genome-scale metabolic model of an organism or community that the file does not name: 11 reactions and 1 gene.

1. 4-hydroxybenzaldehyde:NAD+ oxidoreductase, EC 1.2.1.28
   H2O + NAD + p-Hydroxybenzaldehyde ⇌ 2 H+ + NADH + 4-Hydroxybenzoate  (cytosol)
   KEGG R01293; MetaNetX MNXR105209

2. 4-Hydroxybenzaldehyde:NADP+ oxidoreductase, EC 1.2.1.7
   H2O + NADP + p-Hydroxybenzaldehyde ⇌ 2 H+ + NADPH + 4-Hydroxybenzoate  (cytosol)
   Genes: BCPNCO_19415
   KEGG R01294; MetaNetX MNXR106904

3. Benzaldehyde:NAD+ oxidoreductase, EC 1.2.1.28
   H2O + NAD + Benzaldehyde ⇌ 2 H+ + NADH + Benzoate  (cytosol)
   Genes: BCPNCO_19415
   KEGG R01419, R01486; MetaNetX MNXR96365

4. benzaldehyde:NADP+ oxidoreductase, EC 1.2.1.7
   H2O + NADP + Benzaldehyde ⇌ 2 H+ + NADPH + Benzoate  (cytosol)
   Genes: BCPNCO_19415
   KEGG R01420; MetaNetX MNXR106982

5. p-Methylbenzaldehyde:NADP+ oxidoreductase, EC 1.2.1.7
   H2O + NADP + p-Tolualdehyde ⇌ 2 H+ + NADPH + Toluate  (cytosol)
   Genes: BCPNCO_19415
   KEGG R05289; MetaNetX MNXR109459

6. Benzaldehyde dehydrogenase, EC 1.2.1.7
   H2O + NAD + p-Tolualdehyde ⇌ 2 H+ + NADH + Toluate  (cytosol)
   Genes: BCPNCO_19415
   MetaNetX MNXR95031

7. rxn03934, EC 1.2.1.7
   H2O + NADP + o-Tolualdehyde ⇌ 2 H+ + NADPH + o-Toluate  (cytosol)
   Genes: BCPNCO_19415
   KEGG R05663; MetaNetX MNXR109745

8. rxn03935, EC 1.2.1.7
   H2O + NADP + m-Tolualdehyde ⇌ 2 H+ + NADPH + m-toluate  (cytosol)
   Genes: BCPNCO_19415
   KEGG R05664; MetaNetX MNXR109746

9. Benzaldehyde dehydrogenase, EC 1.2.1.7
   H2O + NAD + m-Tolualdehyde ⇌ 2 H+ + NADH + m-toluate  (cytosol)
   Genes: BCPNCO_19415
   MetaNetX MNXR94915

10. 3-hydroxybenzaldehyde:NADP+ oxidoreductase, EC 1.2.1.7
   H2O + NADP + 3-Hydroxybenzaldehyde ⇌ 2 H+ + NADPH + 3-Hydroxybenzoate  (cytosol)
   Genes: BCPNCO_19415
   KEGG R07666; MetaNetX MNXR111261

11. 3-hydroxybenzaldehyde:NAD+ oxidoreductase, EC 1.2.1.28
   H2O + NAD + 3-Hydroxybenzaldehyde ⇌ 2 H+ + NADH + 3-Hydroxybenzoate  (cytosol)
   KEGG R07667; MetaNetX MNXR111262

Subsystem: mandelate degradation I